SRR9220104.asm1 (Gibbons-Lab/2021_microbiome_course_data): Purine metabolism (De novo)
Organism: an organism or community that the file does not name
3 reactions and 4 genes.
The model file names no subsystems; reactions are grouped by the subsystem or pathway that their identifiers have in BiGG, VMH, KEGG or MetaCyc, so a group may be only a fragment of its pathway.

1. Phosphoribosylamine---glycine ligase (PPRGL), EC 6.3.4.13
   ATP + Glycine + 5-Phospho-beta-D-ribosylamine <=> ADP + N1-(5-Phospho-D-ribosyl)glycinamide + H+ + Phosphate  (cytosol)
   Genes: k141_324_27

2. Phosphoribosylformylglycinamidine cyclo-ligase (PRFGCL), EC 6.3.3.1
   ATP + 2-(Formamido)-N1-(5-phospho-D-ribosyl)acetamidine => ADP + 5-amino-1-(5-phospho-D-ribosyl)imidazole + Phosphate + H+  (cytosol)
   Genes: k141_510_90

3. Phosphoribosylaminoimidazole carboxylase  ATP dependent (AIRC1)
   5-amino-1-(5-phospho-D-ribosyl)imidazole + ATP + CO2 + H2O => 5-amino-1-(5-phospho-D-ribosyl)imidazole-4-carboxylate + ADP + 2 H+ + Phosphate  (cytosol)
   Genes: k141_521_19 and k141_521_20

Genes: k141_521_19, k141_521_20, k141_324_27, k141_510_90